One subsystem of starting_model (opencobra/cobratoolbox), a genome-scale metabolic model of Homo sapiens: 14 reactions and 3 genes.

- cholesta-5,7-dien-3beta-ol ⇌ Previtamin D3 in the cytosol. Previtamin D3 formation, no gene assigned.
- Previtamin D3 ⇌ Lumisterol 3 in the cytosol. Lumisterol 3 formation, no gene assigned.
- Previtamin D3 ⇌ Tachysterol 3 in the cytosol. Tachysterol 3 formation, no gene assigned.
- Previtamin D3 ⇌ calciol in the cytosol. Vitamin D3 formation, no gene assigned.
- proton + Nicotinamide adenine dinucleotide phosphate - reduced + O2 + vitamin D2 → H2O + Nicotinamide adenine dinucleotide phosphate + 25-Hydroxyvitamin D2 in the mitochondrion. Vitamin D-25-hydroxylase (D2), encoded by CYP27A1.
- proton + Nicotinamide adenine dinucleotide phosphate - reduced + O2 + 25-Hydroxyvitamin D2 → 24R,25-Dihyoxyvitamin D2 + H2O + Nicotinamide adenine dinucleotide phosphate in the mitochondrion. 24,25VITD2Hm, encoded by CYP24A1.
- proton + Nicotinamide adenine dinucleotide phosphate - reduced + O2 + 24R,25-Dihyoxyvitamin D2 → H2O + Nicotinamide adenine dinucleotide phosphate + 1-alpha,24R,25-Trihydroxyvitamin D2 in the mitochondrion. 1a,24,25VITD2Hm, no gene assigned.
- proton + Nicotinamide adenine dinucleotide phosphate - reduced + O2 + 25-Hydroxyvitamin D2 → H2O + Nicotinamide adenine dinucleotide phosphate + 1-alpha,25-Dihydroxyvitamin D2 in the mitochondrion. 1-alpha-Vitamin D-25-hydroxylase (D2), encoded by CYP27B1.
- proton + Nicotinamide adenine dinucleotide phosphate - reduced + O2 + 1-alpha,25-Dihydroxyvitamin D2 → H2O + Nicotinamide adenine dinucleotide phosphate + 1-alpha,24R,25-Trihydroxyvitamin D2 in the mitochondrion. 1a,25VITD2Hm, no gene assigned.
- proton + Nicotinamide adenine dinucleotide phosphate - reduced + O2 + calciol → H2O + Nicotinamide adenine dinucleotide phosphate + calcidiol in the mitochondrion. Vitamin D-25-hydroxylase (D3) (EC 1.14.13.159), encoded by CYP27A1.
- proton + Nicotinamide adenine dinucleotide phosphate - reduced + O2 + calcidiol → H2O + Nicotinamide adenine dinucleotide phosphate + (24R)-24,25-dihydroxycalciol in the mitochondrion. 24,25VITD3Hm (EC 1.14.13.126), encoded by CYP24A1.
- proton + Nicotinamide adenine dinucleotide phosphate - reduced + O2 + (24R)-24,25-dihydroxycalciol → H2O + Nicotinamide adenine dinucleotide phosphate + calcitetrol in the mitochondrion. 1a,24,25VITD3Hm, no gene assigned.
- proton + Nicotinamide adenine dinucleotide phosphate - reduced + O2 + calcidiol → H2O + Nicotinamide adenine dinucleotide phosphate + calcitriol in the mitochondrion. 1-alpha-Vitamin D-25-hydroxylase (D3), encoded by CYP27B1.
- proton + Nicotinamide adenine dinucleotide phosphate - reduced + O2 + calcitriol → H2O + Nicotinamide adenine dinucleotide phosphate + calcitetrol in the mitochondrion. 1a,25VITD3Hm, no gene assigned.

Subsystem: Vitamin D